# Biosynthesis of secondary metabolites - Dyella sp. GSA-30 (part 3 of 3)
KEGG pathway dyg01110
Organism: Dyella sp. GSA-30 (Prokaryotes > Bacteria > other Gammaproteobacteria > Dyella)
Genes are placed on KEGG's reference pathway by orthology. The organism may not use every step.

Further reactions
ADP <=> ATP. ATP + NDP <=> ADP + Nucleoside triphosphate (R00331, EC 2.7.4.6). Catalysed by nucleoside-diphosphate kinase: ndk (DYGSA30_34310).
N-Acetyl-L-glutamate 5-semialdehyde <=> N-Acetyl-L-glutamate 5-phosphate. N-Acetyl-L-glutamate 5-semialdehyde + Orthophosphate + NADP+ <=> N-Acetyl-L-glutamate 5-phosphate + NADPH + H+ (R03443, EC 1.2.1.38). Catalysed by N-acetyl-gamma-glutamyl-phosphate reductase: argC (DYGSA30_21360).
S-Adenosylmethioninamine + Putrescine <=> Spermidine. S-Adenosylmethioninamine + Putrescine <=> 5'-Methylthioadenosine + Spermidine (R01920, EC 2.5.1.16). Catalysed by spermidine synthase: speE (DYGSA30_09440).
sn-Glycerol 3-phosphate <=> Glycerone phosphate. sn-Glycerol 3-phosphate + NAD+ <=> Glycerone phosphate + NADH + H+ (R00842, EC 1.1.1.94). Catalysed by glycerol-3-phosphate dehydrogenase (NAD(P)+): gpsA (DYGSA30_02630).
sn-Glycerol 3-phosphate <=> Glycerone phosphate. sn-Glycerol 3-phosphate + NADP+ <=> Glycerone phosphate + NADPH + H+ (R00844, EC 1.1.1.94). Catalysed by glycerol-3-phosphate dehydrogenase (NAD(P)+): gpsA.
sn-Glycerol 3-phosphate <=> Glycerone phosphate. sn-Glycerol 3-phosphate + FAD <=> Glycerone phosphate + FADH2 (R00848, EC 1.1.5.3). Catalysed by glycerol-3-phosphate dehydrogenase: glpD (DYGSA30_13980).
sn-Glycerol 3-phosphate <=> 1-Acyl-sn-glycerol 3-phosphate. sn-Glycerol 3-phosphate + Acyl-CoA <=> 1-Acyl-sn-glycerol 3-phosphate + CoA (R00851, EC 2.3.1.15). Catalysed by glycerol-3-phosphate O-acyltransferase: plsB (DYGSA30_02920).
D-Ribulose 5-phosphate <=> D-Xylulose 5-phosphate (R01529, EC 5.1.3.1). Catalysed by ribulose-phosphate 3-epimerase: rpe (DYGSA30_01560).
2-Polyprenyl-6-methoxyphenol <=> 2-Polyprenyl-6-methoxy-1,4-benzoquinone. 2-Polyprenyl-6-methoxyphenol + Oxygen <=> 2-Polyprenyl-6-methoxy-1,4-benzoquinone + H2O (R08773, EC 1.14.13.-). Catalysed by 2-octaprenyl-6-methoxyphenol hydroxylase: ubiH.
2-Polyprenyl-6-methoxy-1,4-benzoquinone <=> 2-Polyprenyl-3-methyl-6-methoxy-1,4-benzoquinone. 2-Polyprenyl-6-methoxy-1,4-benzoquinone + S-Adenosyl-L-methionine <=> 2-Polyprenyl-3-methyl-6-methoxy-1,4-benzoquinone + S-Adenosyl-L-homocysteine (R08774). Catalysed by demethylmenaquinone methyltransferase / 2-methoxy-6-polyprenyl-1,4-benzoquinol methylase: ubiE.
2-Polyprenyl-3-methyl-6-methoxy-1,4-benzoquinone <=> 2-Polyprenyl-3-methyl-5-hydroxy-6-methoxy-1,4-benzoquinone. 2-Polyprenyl-3-methyl-6-methoxy-1,4-benzoquinone + Reduced acceptor + Oxygen <=> 2-Polyprenyl-3-methyl-5-hydroxy-6-methoxy-1,4-benzoquinone + Acceptor + H2O (R08775, EC 1.14.13.-). Catalysed by 3-demethoxyubiquinol 3-hydroxylase: coq7.
D-Fructose 6-phosphate <=> D-Fructose 1,6-bisphosphate. ATP + D-Fructose 6-phosphate <=> ADP + D-Fructose 1,6-bisphosphate (R00756, EC 2.7.1.11). Catalysed by ATP-dependent phosphofructokinase / diphosphate-dependent phosphofructokinase: pfkA (DYGSA30_13790).
D-Fructose 1,6-bisphosphate <=> Glycerone phosphate + D-Glyceraldehyde 3-phosphate (R01068, EC 4.1.2.13). Catalysed by fructose-bisphosphate aldolase, class I: DYGSA30_16290; fructose-bisphosphate aldolase, class I: DYGSA30_21690.
D-Glyceraldehyde 3-phosphate <=> Glycerone phosphate (R01015, EC 5.3.1.1). Catalysed by triosephosphate isomerase (TIM): tpiA (DYGSA30_35060).
D-Glyceraldehyde 3-phosphate <=> 3-Phospho-D-glyceroyl phosphate. D-Glyceraldehyde 3-phosphate + Orthophosphate + NAD+ <=> 3-Phospho-D-glyceroyl phosphate + NADH + H+ (R01061, EC 1.2.1.12). Catalysed by glyceraldehyde 3-phosphate dehydrogenase (phosphorylating): gap (DYGSA30_16230).
D-Glyceraldehyde 3-phosphate + D-Fructose 6-phosphate <=> D-Erythrose 4-phosphate + D-Xylulose 5-phosphate. D-Fructose 6-phosphate + D-Glyceraldehyde 3-phosphate <=> D-Erythrose 4-phosphate + D-Xylulose 5-phosphate (R01067, EC 2.2.1.1). Catalysed by transketolase: tktA (DYGSA30_16320), DYGSA30_16640, DYGSA30_16650.
D-Glyceraldehyde 3-phosphate + Sedoheptulose 7-phosphate <=> D-Xylulose 5-phosphate + D-Ribose 5-phosphate. Sedoheptulose 7-phosphate + D-Glyceraldehyde 3-phosphate <=> D-Ribose 5-phosphate + D-Xylulose 5-phosphate (R01641, EC 2.2.1.1). Catalysed by transketolase: tktA, DYGSA30_16640, DYGSA30_16650.
D-Ribose 5-phosphate <=> 5-Phospho-alpha-D-ribose 1-diphosphate. ATP + D-Ribose 5-phosphate <=> AMP + 5-Phospho-alpha-D-ribose 1-diphosphate (R01049, EC 2.7.6.1). Catalysed by ribose-phosphate pyrophosphokinase: prs (DYGSA30_42290).
D-Ribose 5-phosphate <=> D-Ribulose 5-phosphate (R01056, EC 5.3.1.6). Catalysed by ribose 5-phosphate isomerase A: rpiA (DYGSA30_01540).
D-Glyceraldehyde 3-phosphate + Sedoheptulose 7-phosphate <=> D-Erythrose 4-phosphate + D-Fructose 6-phosphate. Sedoheptulose 7-phosphate + D-Glyceraldehyde 3-phosphate <=> D-Erythrose 4-phosphate + D-Fructose 6-phosphate (R08575, EC 2.2.1.2). Catalysed by transaldolase: tal (DYGSA30_02360).
D-Fructose 6-phosphate <=> D-Fructose 1,6-bisphosphate. D-Fructose 1,6-bisphosphate + H2O <=> D-Fructose 6-phosphate + Orthophosphate (R00762, EC 3.1.3.11). Catalysed by fructose-1,6-bisphosphatase I: fbp (DYGSA30_08250).
D-Fructose 6-phosphate <=> D-Fructose 1,6-bisphosphate. Diphosphate + D-Fructose 6-phosphate <=> Orthophosphate + D-Fructose 1,6-bisphosphate (R00764, EC 2.7.1.90). Catalysed by ATP-dependent phosphofructokinase / diphosphate-dependent phosphofructokinase: pfkA.
2-Oxoadipate <=> Glutaryl-CoA. 2-Oxoadipate + CoA + NAD+ <=> Glutaryl-CoA + CO2 + NADH + H+ (R01933, EC 1.2.1.-). Catalysed by dihydrolipoyl dehydrogenase: lpdA, ldp; 2-oxoglutarate dehydrogenase E2 component (dihydrolipoamide succinyltransferase): sucB.
Glutaryl-CoA <=> Crotonoyl-CoA. Glutaryl-CoA + Electron-transferring flavoprotein <=> Crotonoyl-CoA + Reduced electron-transferring flavoprotein + CO2 (R02488, EC 1.3.8.6). Catalysed by glutaryl-CoA dehydrogenase: gcdH (DYGSA30_25630).
Indole <=> L-Tryptophan. L-Serine + Indole <=> L-Tryptophan + H2O (R00674, EC 4.2.1.20). Catalysed by tryptophan synthase alpha chain: trpA; tryptophan synthase beta chain: trpB.
S-Adenosyl-L-methionine <=> S-Adenosylmethioninamine. S-Adenosyl-L-methionine + H+ <=> S-Adenosylmethioninamine + CO2 (R00178, EC 4.1.1.50). Catalysed by S-adenosylmethionine decarboxylase: speD (DYGSA30_15180).
L-Arginine <=> Urea + L-Ornithine. L-Arginine + H2O <=> L-Ornithine + Urea (R00551, EC 3.5.3.1). Catalysed by arginase: argI (DYGSA30_16000).
L-Arginine <=> Agmatine. L-Arginine <=> Agmatine + CO2 (R00566, EC 4.1.1.19). Catalysed by arginine decarboxylase: speA (DYGSA30_09450).
Isocitrate <=> 2-Oxoglutarate. Isocitrate + NAD+ <=> 2-Oxoglutarate + CO2 + NADH + H+ (R00709, EC 1.1.1.41). Catalysed by isocitrate dehydrogenase (NAD+): icd_2 (DYGSA30_24150).
Isocitrate <=> Oxalosuccinate. Isocitrate + NADP+ <=> Oxalosuccinate + NADPH + H+ (R01899, EC 1.1.1.42). Catalysed by isocitrate dehydrogenase: icd_1 (DYGSA30_11130).
Oxalosuccinate <=> 2-Oxoglutarate. Oxalosuccinate <=> 2-Oxoglutarate + CO2 (R00268, EC 1.1.1.42). Catalysed by isocitrate dehydrogenase: icd_1.
(S)-Malate <=> Fumarate. (S)-Malate <=> Fumarate + H2O (R01082, EC 4.2.1.2). Catalysed by fumarate hydratase, class I: fumB (DYGSA30_44940); fumarate hydratase, class II: fumC (DYGSA30_27540).
D-Glucose 1-phosphate <=> alpha-D-Glucose 6-phosphate (R00959, EC 5.4.2.2). Catalysed by phosphoglucomutase: DYGSA30_32410; phosphomannomutase / phosphoglucomutase: DYGSA30_09720, xanA.
alpha-D-Glucose 6-phosphate <=> beta-D-Glucose 6-phosphate (R02739, EC 5.3.1.9). Catalysed by glucose-6-phosphate isomerase: pgi (DYGSA30_24320).
beta-D-Glucose 6-phosphate <=> D-Glucono-1,5-lactone 6-phosphate. beta-D-Glucose 6-phosphate + NADP+ <=> D-Glucono-1,5-lactone 6-phosphate + NADPH + H+ (R02736, EC 1.1.1.363, 1.1.1.49). Catalysed by glucose-6-phosphate 1-dehydrogenase: zwf_1 (DYGSA30_06960), zwf_2 (DYGSA30_33920).
D-Glucono-1,5-lactone 6-phosphate <=> 6-Phospho-D-gluconate. D-Glucono-1,5-lactone 6-phosphate + H2O <=> 6-Phospho-D-gluconate (R02035, EC 3.1.1.31). Catalysed by 6-phosphogluconolactonase: pgl (DYGSA30_06950).
6-Phospho-D-gluconate <=> D-Ribulose 5-phosphate. 6-Phospho-D-gluconate + NADP+ <=> D-Ribulose 5-phosphate + CO2 + NADPH + H+ (R01528, EC 1.1.1.44). Catalysed by 6-phosphogluconate dehydrogenase: gnd (DYGSA30_02780), gndA (DYGSA30_31880).
6-Phospho-D-gluconate <=> D-Ribulose 5-phosphate. 6-Phospho-D-gluconate + NAD+ <=> D-Ribulose 5-phosphate + CO2 + NADH + H+ (R10221, EC 1.1.1.343). Catalysed by 6-phosphogluconate dehydrogenase: gnd, gndA.
beta-D-Glucose 6-phosphate <=> D-Glucono-1,5-lactone 6-phosphate. beta-D-Glucose 6-phosphate + NAD+ <=> D-Glucono-1,5-lactone 6-phosphate + NADH + H+ (R10907, EC 1.1.1.363). Catalysed by glucose-6-phosphate 1-dehydrogenase: zwf_1, zwf_2.
alpha-D-Glucose 6-phosphate <=> beta-D-Fructose 6-phosphate (R02740, EC 5.3.1.9). Catalysed by glucose-6-phosphate isomerase: pgi.
alpha-D-Glucose 6-phosphate <=> D-Fructose 6-phosphate (R13199, EC 5.3.1.9). Catalysed by glucose-6-phosphate isomerase: pgi.
D-Glucose 1-phosphate <=> D-Glucose 6-phosphate (R08639, EC 5.4.2.2). Catalysed by phosphoglucomutase: DYGSA30_32410; phosphomannomutase / phosphoglucomutase: DYGSA30_09720, xanA.
D-Glucose 6-phosphate <=> D-Glucose. ATP + D-Glucose <=> ADP + D-Glucose 6-phosphate (R00299, EC 2.7.1.2). Catalysed by glucokinase: glk_1 (DYGSA30_10500), glk_2 (DYGSA30_12590), glk_3 (DYGSA30_29230), glk_4 (DYGSA30_29810).
D-Glucose <=> D-Glucono-1,5-lactone. D-Glucose + Quinone <=> D-Glucono-1,5-lactone + Hydroquinone (R00305, EC 1.1.5.9). Catalysed by glucose dehydrogenase: DYGSA30_36070.
D-Gluconic acid <=> 6-Phospho-D-gluconate. ATP + D-Gluconic acid <=> ADP + 6-Phospho-D-gluconate (R01737, EC 2.7.1.12). Catalysed by gluconokinase: DYGSA30_36090.
D-Glucose <=> D-Glucono-1,5-lactone. D-Glucose + Ubiquinone <=> D-Glucono-1,5-lactone + Ubiquinol (R06620, EC 1.1.5.2). Catalysed by quinoprotein glucose dehydrogenase: gcd_1 (DYGSA30_25880), gcd_2 (DYGSA30_37960).
D-Glucose 6-phosphate <=> D-Fructose 6-phosphate (R00771, EC 5.3.1.9). Catalysed by glucose-6-phosphate isomerase: pgi.
1D-myo-Inositol 3-phosphate <=> myo-Inositol. 1D-myo-Inositol 3-phosphate + H2O <=> myo-Inositol + Orthophosphate (R01187, EC 3.1.3.25). Catalysed by myo-inositol-1(or 4)-monophosphatase: suhB (DYGSA30_44500).
myo-Inositol <=> 2,4,6/3,5-Pentahydroxycyclohexanone. myo-Inositol + NAD+ <=> 2,4,6/3,5-Pentahydroxycyclohexanone + NADH + H+ (R01183, EC 1.1.1.18). Catalysed by myo-inositol 2-dehydrogenase / D-chiro-inositol 1-dehydrogenase: DYGSA30_11610, DYGSA30_11620.
Starch <=> Maltose + Dextrin. Starch <=> Dextrin + Maltose (R02112, EC 3.2.1.1). Catalysed by alpha-amylase: DYGSA30_13130.
Maltodextrin <=> Maltose. Maltodextrin + H2O <=> Maltose (R11262, EC 3.2.1.1). Catalysed by alpha-amylase: DYGSA30_13130.
L-Homoserine <=> O-Succinyl-L-homoserine. Succinyl-CoA + L-Homoserine <=> CoA + O-Succinyl-L-homoserine (R01777, EC 2.3.1.46). Catalysed by homoserine O-acetyltransferase/O-succinyltransferase: metA (DYGSA30_17110), metX (DYGSA30_26470).
O-Succinyl-L-homoserine <=> Succinate + L-Cystathionine. O-Succinyl-L-homoserine + L-Cysteine <=> L-Cystathionine + Succinate (R03260, EC 2.5.1.48). Catalysed by cystathionine gamma-synthase: metB_2 (DYGSA30_17120).
Succinate <=> Succinyl-CoA. ATP + Succinate + CoA <=> ADP + Orthophosphate + Succinyl-CoA (R00405, EC 6.2.1.5). Catalysed by succinyl-CoA synthetase alpha subunit: sucD (DYGSA30_45890), DYGSA30_46260; succinyl-CoA synthetase beta subunit: sucC_1 (DYGSA30_45900), sucC_2 (DYGSA30_46270).
Succinate <=> Fumarate. Quinone + Succinate <=> Hydroquinone + Fumarate (R02164, EC 1.3.5.1). Catalysed by succinate dehydrogenase flavoprotein subunit: sdhA (DYGSA30_26720); succinate dehydrogenase iron-sulfur subunit: sdhB (DYGSA30_26730); succinate dehydrogenase cytochrome b subunit: sdhC (DYGSA30_26700); succinate dehydrogenase membrane anchor subunit: sdhD (DYGSA30_26710).
L-Threonine <=> Glycine. L-Threonine <=> Glycine + Acetaldehyde (R00751, EC 4.1.2.48). Catalysed by threonine aldolase: DYGSA30_17290, DYGSA30_22250.
L-Threonine <=> 2-Oxobutanoate. L-Threonine <=> 2-Oxobutanoate + Ammonia (R00996, EC 4.3.1.19). Catalysed by threonine dehydratase: ilvA_1, ilvA_2.
beta-Citronellol <=> (R)-(+)-Citronellal. beta-Citronellol + NAD+ <=> (R)-(+)-Citronellal + NADH + H+ (R10125, EC 1.1.1.-). Catalysed by citronellol/citronellal dehydrogenase: DYGSA30_13830.
Penicillin <=> 6-Aminopenicillanate. Penicillin + H2O <=> Carboxylate + 6-Aminopenicillanate (R02170, EC 3.5.1.11). Catalysed by penicillin G amidase: acyII (DYGSA30_41270).
Penicillin <=> Penicilloic acid. Penicillin + H2O <=> Penicilloic acid (R06363, EC 3.5.2.6). Catalysed by beta-lactamase class A: DYGSA30_15800, DYGSA30_37190.
Fe-coproporphyrin III <=> Coproporphyrin III. Fe-coproporphyrin III + 2 H+ <=> Coproporphyrin III + Fe2+ (R11329, EC 4.99.1.9). Catalysed by protoporphyrin/coproporphyrin ferrochelatase: hemH.
Aminofructose 6-phosphate <=> Iminoerythrose 4-phosphate. Aminofructose 6-phosphate + D-Ribose 5-phosphate <=> Iminoerythrose 4-phosphate + Sedoheptulose 7-phosphate (R06590, EC 2.2.1.1). Catalysed by transketolase: tktA, DYGSA30_16640, DYGSA30_16650.
AMP <=> ADP. ATP + AMP <=> 2 ADP (R00127, EC 2.7.4.3). Catalysed by adenylate kinase: adk (DYGSA30_13800).
IMP <=> 1-(5'-Phosphoribosyl)-5-formamido-4-imidazolecarboxamide. IMP + H2O <=> 1-(5'-Phosphoribosyl)-5-formamido-4-imidazolecarboxamide (R01127, EC 3.5.4.10). Catalysed by phosphoribosylaminoimidazolecarboxamide formyltransferase / IMP cyclohydrolase: purH (DYGSA30_13280).
IMP <=> Xanthosine 5'-phosphate. IMP + NAD+ + H2O <=> Xanthosine 5'-phosphate + NADH + H+ (R01130, EC 1.1.1.205). Catalysed by IMP dehydrogenase: guaB (DYGSA30_34210).
Xanthosine 5'-phosphate <=> Xanthine. Xanthosine 5'-phosphate + Diphosphate <=> Xanthine + 5-Phospho-alpha-D-ribose 1-diphosphate (R02142, EC 2.4.2.8). Catalysed by hypoxanthine phosphoribosyltransferase: hpt (DYGSA30_37530).
Xanthosine 5'-phosphate <=> Xanthosine. Xanthosine 5'-phosphate + H2O <=> Xanthosine + Orthophosphate (R02719, EC 3.1.3.5). Catalysed by 5'-nucleotidase: DYGSA30_25610; 5'/3'-nucleotidase: surE (DYGSA30_38040).
L-Asparagine <=> L-Aspartate. L-Asparagine + H2O <=> L-Aspartate + Ammonia (R00485, EC 3.5.1.1). Catalysed by L-asparaginase: aspG (DYGSA30_42450); L-asparaginase / beta-aspartyl-peptidase: ansA (DYGSA30_18790).
Sulfate <=> Adenylyl sulfate. ATP + Sulfate <=> Diphosphate + Adenylyl sulfate (R00529, EC 2.7.7.4). Catalysed by bifunctional enzyme CysN/CysC: nodQ (DYGSA30_16810); sulfate adenylyltransferase subunit 2: cysD (DYGSA30_16800).
L-Asparagine <=> L-Aspartate. ATP + L-Aspartate + L-Glutamine + H2O <=> AMP + Diphosphate + L-Asparagine + L-Glutamate (R00578, EC 6.3.5.4). Catalysed by asparagine synthase (glutamine-hydrolysing): asnB (DYGSA30_28180), DYGSA30_29620, DYGSA30_32140, DYGSA30_32160.
N-Acetylornithine <=> L-Ornithine. N-Acetylornithine + H2O <=> Acetate + L-Ornithine (R00669, EC 3.5.1.16). Catalysed by acetylornithine deacetylase: argE (DYGSA30_21340).
Ethanol <=> Acetaldehyde. Ethanol + NADP+ <=> Acetaldehyde + NADPH + H+ (R00746, EC 1.1.1.2). Catalysed by alcohol dehydrogenase (NADP+): DYGSA30_01990, DYGSA30_29040.
Ethanol <=> Acetaldehyde. Ethanol + NAD+ <=> Acetaldehyde + NADH + H+ (R00754, EC 1.1.1.1). Catalysed by S-(hydroxymethyl)glutathione dehydrogenase / alcohol dehydrogenase: DYGSA30_09660, frmA (DYGSA30_11190).
5-Phosphoribosylamine <=> 5-Phospho-alpha-D-ribose 1-diphosphate. 5-Phosphoribosylamine + Diphosphate + L-Glutamate <=> L-Glutamine + 5-Phospho-alpha-D-ribose 1-diphosphate + H2O (R01072, EC 2.4.2.14). Catalysed by amidophosphoribosyltransferase: purF (DYGSA30_25520).
L-Leucine <=> 4-Methyl-2-oxopentanoate. L-Leucine + H2O + NAD+ <=> 4-Methyl-2-oxopentanoate + Ammonia + NADH + H+ (R01088, EC 1.4.1.9). Catalysed by leucine dehydrogenase: leu.
L-Leucine <=> 4-Methyl-2-oxopentanoate. L-Leucine + 2-Oxoglutarate <=> 4-Methyl-2-oxopentanoate + L-Glutamate (R01090, EC 2.6.1.42). Catalysed by branched-chain amino acid aminotransferase: ilvE_1, ilvE_2.
Butanoyl-CoA <=> Crotonoyl-CoA. Butanoyl-CoA + NAD+ <=> Crotonoyl-CoA + NADH + H+ (R01171, EC 1.3.1.44). Catalysed by enoyl-[acyl-carrier protein] reductase / trans-2-enoyl-CoA reductase (NAD+): fabV (DYGSA30_13950).
Butanoyl-CoA <=> Crotonoyl-CoA. Butanoyl-CoA + FAD <=> FADH2 + Crotonoyl-CoA (R01175, EC 1.3.8.7). Catalysed by acyl-CoA dehydrogenase: DYGSA30_06390.
alpha-D-Glucose <=> beta-D-Glucose (R01602, EC 5.1.3.3). Catalysed by aldose 1-epimerase: galM (DYGSA30_00400), DYGSA30_09980, DYGSA30_15340, DYGSA30_31590.
beta-D-Glucose <=> beta-D-Glucose 6-phosphate. ATP + beta-D-Glucose <=> ADP + beta-D-Glucose 6-phosphate (R01600, EC 2.7.1.2). Catalysed by glucokinase: glk_1, glk_2, glk_3, glk_4.
alpha-D-Glucose <=> alpha-D-Glucose 6-phosphate. ATP + alpha-D-Glucose <=> ADP + alpha-D-Glucose 6-phosphate (R01786, EC 2.7.1.2). Catalysed by glucokinase: glk_1, glk_2, glk_3, glk_4.
(S)-3-Hydroxybutanoyl-CoA <=> Acetoacetyl-CoA. (S)-3-Hydroxybutanoyl-CoA + NAD+ <=> Acetoacetyl-CoA + NADH + H+ (R01975, EC 1.1.1.35). Catalysed by 3-hydroxyacyl-CoA dehydrogenase / enoyl-CoA hydratase / 3-hydroxybutyryl-CoA epimerase: fadB_2 (DYGSA30_37710).
N-Acetylornithine <=> N-Acetyl-L-glutamate 5-semialdehyde. N-Acetylornithine + 2-Oxoglutarate <=> N-Acetyl-L-glutamate 5-semialdehyde + L-Glutamate (R02283, EC 2.6.1.11). Catalysed by acetylornithine/N-succinyldiaminopimelate aminotransferase: argD (DYGSA30_13870).
Prunasin <=> Mandelonitrile. Prunasin + H2O <=> Mandelonitrile + D-Glucose (R02558, EC 3.2.1.21). Catalysed by beta-glucosidase: DYGSA30_29270, celD, bglS; beta-glucosidase: DYGSA30_12600.
Tropine <=> Tropinone. Tropine + NADP+ <=> Tropinone + NADPH + H+ (R02832, EC 1.1.1.206). Catalysed by tropinone reductase I: trn2 (DYGSA30_02240).
Prunasin <=> Amygdalin. Prunasin + D-Glucose <=> Amygdalin + H2O (R02985, EC 3.2.1.21). Catalysed by beta-glucosidase: DYGSA30_29270, celD, bglS; beta-glucosidase: DYGSA30_12600.
(S)-3-Hydroxybutanoyl-CoA <=> Crotonoyl-CoA. (S)-3-Hydroxybutanoyl-CoA <=> Crotonoyl-CoA + H2O (R03026, EC 4.2.1.150, 4.2.1.17). Catalysed by enoyl-CoA hydratase: DYGSA30_22640; short-chain-enoyl-CoA hydratase: crt (DYGSA30_24390); 3-hydroxyacyl-CoA dehydrogenase / enoyl-CoA hydratase / 3-hydroxybutyryl-CoA epimerase: fadB_2.
(S)-2-Methylbutanoyl-CoA <=> 2-Methylbut-2-enoyl-CoA. (S)-2-Methylbutanoyl-CoA + Acceptor <=> 2-Methylbut-2-enoyl-CoA + Reduced acceptor (R03172, EC 1.3.8.7). Catalysed by acyl-CoA dehydrogenase: DYGSA30_06390.
Links (S)-2-Methylbutanoyl-CoA and CoA. (S)-2-Methylbutanoyl-CoA + Enzyme N6-(dihydrolipoyl)lysine <=> CoA + [Dihydrolipoyllysine-residue (2-methylpropanoyl)transferase] S-(2-methylbutanoyl)dihydrolipoyllysine (R03174, EC 2.3.1.168). Catalysed by 2-oxoisovalerate dehydrogenase E2 component (dihydrolipoyl transacylase): pdhB_1 (DYGSA30_16060).
5-Phosphoribosylamine <=> 5'-Phosphoribosylglycinamide. ATP + 5-Phosphoribosylamine + Glycine <=> ADP + Orthophosphate + 5'-Phosphoribosylglycinamide (R04144, EC 6.3.4.13). Catalysed by phosphoribosylamine---glycine ligase: purD (DYGSA30_03720).
5'-Phosphoribosylglycinamide <=> 5'-Phosphoribosyl-N-formylglycinamide. 10-Formyltetrahydrofolate + 5'-Phosphoribosylglycinamide <=> Tetrahydrofolate + 5'-Phosphoribosyl-N-formylglycinamide (R04325, EC 2.1.2.2). Catalysed by phosphoribosylglycinamide formyltransferase 1: purN (DYGSA30_44550).
5'-Phosphoribosyl-N-formylglycinamide <=> 2-(Formamido)-N1-(5'-phosphoribosyl)acetamidine. ATP + 5'-Phosphoribosyl-N-formylglycinamide + L-Glutamine + H2O <=> ADP + Orthophosphate + 2-(Formamido)-N1-(5'-phosphoribosyl)acetamidine + L-Glutamate (R04463, EC 6.3.5.3). Catalysed by phosphoribosylformylglycinamidine synthase: purL (DYGSA30_17350).
2-(Formamido)-N1-(5'-phosphoribosyl)acetamidine <=> Aminoimidazole ribotide. ATP + 2-(Formamido)-N1-(5'-phosphoribosyl)acetamidine <=> ADP + Orthophosphate + Aminoimidazole ribotide (R04208, EC 6.3.3.1). Catalysed by phosphoribosylformylglycinamidine cyclo-ligase: purM (DYGSA30_44540).
Aminoimidazole ribotide <=> 5-Carboxyamino-1-(5-phospho-D-ribosyl)imidazole. ATP + Aminoimidazole ribotide + HCO3- <=> ADP + Orthophosphate + 5-Carboxyamino-1-(5-phospho-D-ribosyl)imidazole (R07404, EC 6.3.4.18). Catalysed by 5-(carboxyamino)imidazole ribonucleotide synthase: purK (DYGSA30_19310).
5-Carboxyamino-1-(5-phospho-D-ribosyl)imidazole <=> 1-(5-Phospho-D-ribosyl)-5-amino-4-imidazolecarboxylate (R07405, EC 5.4.99.18). Catalysed by 5-(carboxyamino)imidazole ribonucleotide mutase: purE (DYGSA30_19300).
1-(5-Phospho-D-ribosyl)-5-amino-4-imidazolecarboxylate <=> 1-(5'-Phosphoribosyl)-5-amino-4-(N-succinocarboxamide)-imidazole. ATP + 1-(5-Phospho-D-ribosyl)-5-amino-4-imidazolecarboxylate + L-Aspartate <=> ADP + Orthophosphate + 1-(5'-Phosphoribosyl)-5-amino-4-(N-succinocarboxamide)-imidazole (R04591, EC 6.3.2.6). Catalysed by phosphoribosylaminoimidazole-succinocarboxamide synthase: purC (DYGSA30_01590).
1-(5'-Phosphoribosyl)-5-amino-4-(N-succinocarboxamide)-imidazole <=> 1-(5'-Phosphoribosyl)-5-amino-4-imidazolecarboxamide. 1-(5'-Phosphoribosyl)-5-amino-4-(N-succinocarboxamide)-imidazole <=> Fumarate + 1-(5'-Phosphoribosyl)-5-amino-4-imidazolecarboxamide (R04559, EC 4.3.2.2). Catalysed by adenylosuccinate lyase: purB (DYGSA30_27530).
1-(5'-Phosphoribosyl)-5-amino-4-imidazolecarboxamide <=> 1-(5'-Phosphoribosyl)-5-formamido-4-imidazolecarboxamide. 10-Formyltetrahydrofolate + 1-(5'-Phosphoribosyl)-5-amino-4-imidazolecarboxamide <=> Tetrahydrofolate + 1-(5'-Phosphoribosyl)-5-formamido-4-imidazolecarboxamide (R04560, EC 2.1.2.3). Catalysed by phosphoribosylaminoimidazolecarboxamide formyltransferase / IMP cyclohydrolase: purH.
5'-Phosphoribosylglycinamide <=> 5'-Phosphoribosyl-N-formylglycinamide. Formate + ATP + 5'-Phosphoribosylglycinamide <=> ADP + Orthophosphate + 5'-Phosphoribosyl-N-formylglycinamide (R06974, EC 6.3.1.21). Catalysed by phosphoribosylglycinamide formyltransferase 2: purT (DYGSA30_40860).
(2S,3S)-3-Hydroxy-2-methylbutanoyl-CoA <=> 2-Methylacetoacetyl-CoA. (2S,3S)-3-Hydroxy-2-methylbutanoyl-CoA + NAD+ <=> 2-Methylacetoacetyl-CoA + NADH + H+ (R04203, EC 1.1.1.35). Catalysed by 3-hydroxyacyl-CoA dehydrogenase / enoyl-CoA hydratase / 3-hydroxybutyryl-CoA epimerase: fadB_2.
(2S,3S)-3-Hydroxy-2-methylbutanoyl-CoA <=> 2-Methylbut-2-enoyl-CoA. (2S,3S)-3-Hydroxy-2-methylbutanoyl-CoA <=> 2-Methylbut-2-enoyl-CoA + H2O (R04204, EC 4.2.1.17). Catalysed by enoyl-CoA hydratase: DYGSA30_22640; 3-hydroxyacyl-CoA dehydrogenase / enoyl-CoA hydratase / 3-hydroxybutyryl-CoA epimerase: fadB_2.
2-Octaprenyl-6-methoxy-1,4-benzoquinone <=> 2-Octaprenyl-3-methyl-6-methoxy-1,4-benzoquinone. 2-Octaprenyl-6-methoxy-1,4-benzoquinone + S-Adenosyl-L-methionine <=> 2-Octaprenyl-3-methyl-6-methoxy-1,4-benzoquinone + S-Adenosyl-L-homocysteine (R04990). Catalysed by demethylmenaquinone methyltransferase / 2-methoxy-6-polyprenyl-1,4-benzoquinol methylase: ubiE.
2-Octaprenyl-3-methyl-5-hydroxy-6-methoxy-1,4-benzoquinone <=> Ubiquinone-8. 2-Octaprenyl-3-methyl-5-hydroxy-6-methoxy-1,4-benzoquinone + S-Adenosyl-L-methionine <=> Ubiquinone-8 + S-Adenosyl-L-homocysteine (R05614, EC 2.1.1.64). Catalysed by 2-polyprenyl-6-hydroxyphenyl methylase / 3-demethylubiquinone-9 3-methyltransferase: ubiG_1, ubiG_2.
3,5-Dihydroxy-phenylglycine <=> 3,5-Dihydroxyphenylglyoxylate. 3,5-Dihydroxy-phenylglycine + 2-Oxoglutarate <=> 3,5-Dihydroxyphenylglyoxylate + L-Glutamate (R06634, EC 2.6.1.103). Catalysed by (S)-3,5-dihydroxyphenylglycine transaminase: avtA.
UDP-glucose <=> D-Glucose 1-phosphate. UTP + D-Glucose 1-phosphate <=> Diphosphate + UDP-glucose (R00289, EC 2.7.7.9). Catalysed by UTP--glucose-1-phosphate uridylyltransferase: galU (DYGSA30_34420).
D-Fructose <=> D-Fructose 6-phosphate. ATP + D-Fructose <=> ADP + D-Fructose 6-phosphate (R00760, EC 2.7.1.4). Catalysed by fructokinase: scrK (DYGSA30_46040).
Sucrose <=> D-Fructose. Sucrose + H2O <=> D-Fructose + D-Glucose (R00801, EC 3.2.1.20). Catalysed by alpha-glucosidase: aglA (DYGSA30_13110).
UDP-glucose <=> alpha,alpha'-Trehalose 6-phosphate. UDP-glucose + alpha-D-Glucose 6-phosphate <=> UDP + alpha,alpha'-Trehalose 6-phosphate (R02737, EC 2.4.1.15). Catalysed by trehalose 6-phosphate synthase: ostA (DYGSA30_45810).
(S)-3-Methyl-2-oxopentanoic acid + Enzyme N6-(lipoyl)lysine <=> [Dihydrolipoyllysine-residue (2-methylpropanoyl)transferase] S-(2-methylbutanoyl)dihydrolipoyllysine + CO2 (R04225, EC 1.2.4.4). Catalysed by 2-oxoisovalerate dehydrogenase E1 component subunit alpha: pdhA (DYGSA30_16080); 2-oxoisovalerate dehydrogenase E1 component subunit beta: pdhB_2 (DYGSA30_16070); 2-oxoisovalerate dehydrogenase E1 component: DYGSA30_25660.
Enzyme N6-(dihydrolipoyl)lysine + NAD+ <=> Enzyme N6-(lipoyl)lysine + NADH + H+ (R07618, EC 1.8.1.4). Catalysed by dihydrolipoyl dehydrogenase: lpdA, ldp.

Other genes on the map
DYGSA30_28090: apolipoprotein acyltransferase [K12251; EC 3.5.1.53]
iucA (DYGSA30_25790): (GenBank) iron transporter [K28704; EC 6.3.2.-]

Modules complete in this genome
Valine/isoleucine biosynthesis, pyruvate => valine / 2-oxobutanoate => isoleucine (M00019)
Shikimate pathway, phosphoenolpyruvate + erythrose-4P => chorismate (M00022)
Tryptophan biosynthesis, chorismate => tryptophan (M00023)
Phenylalanine biosynthesis, chorismate => phenylpyruvate => phenylalanine (M00024)
Riboflavin biosynthesis, plants and bacteria, GTP => riboflavin/FMN/FAD (M00125)
Histidine biosynthesis, PRPP => histidine (M00026)
Glyoxylate cycle (M00012)
Pantothenate biosynthesis, valine/L-aspartate => pantothenate (M00119)
Threonine biosynthesis, aspartate => homoserine => threonine (M00018)
Heme biosynthesis, plants and bacteria, glutamate => heme (M00121)
Leucine biosynthesis, 2-oxoisovalerate => 2-oxoisocaproate (M00432)
Siroheme biosynthesis, glutamyl-tRNA => siroheme (M00846)
dTDP-L-Rha biosynthesis, Glc-1P => dTDP-L-Rha (M00793)
